Pathway: Carbon metabolism - Serratia rhizosphaerae
KEGG pathway srhz01200
Organism: Serratia rhizosphaerae (Prokaryotes > Bacteria > Enterobacteria > Serratia)
Genes are placed on KEGG's reference pathway by orthology. The organism may not use every step.
Class: Pathway map

Carbon metabolism is the most basic aspect of life. This map presents an overall view of central carbon metabolism, where the number of carbons is shown for each compound denoted by a circle, excluding a cofactor (CoA, CoM, THF, or THMPT) that is replaced by an asterisk. The map contains carbon utilization pathways of glycolysis (map00010), pentose phosphate pathway (map00030), and citrate cycle (map00020), and six known carbon fixation pathways (map00710 and map00720) as well as some pathways of methane metabolism (map00680). The six carbon fixation pathways are: (1) reductive pentose phosphate cycle (Calvin cycle) in plants and cyanobacteria that perform oxygenic photosynthesis, (2) reductive citrate cycle in photosynthetic green sulfur bacteria and some chemolithoautotrophs, (3) 3-hydroxypropionate bi-cycle in photosynthetic green nonsulfur bacteria, two variants of 4-hydroxybutyrate pathways in Crenarchaeota called (4) hydroxypropionate-hydroxybutyrate cycle and (5) dicarboxylate-hydroxybutyrate cycle, and (6) reductive acetyl-CoA pathway in methanogenic bacteria.

[Pentose phosphate pathway (Pentose phosphate cycle) (module M00004, complete in this genome)]
1) beta-D-Glucose 6-phosphate => D-Glucono-1,5-lactone 6-phosphate. beta-D-Glucose 6-phosphate + NADP+ <=> D-Glucono-1,5-lactone 6-phosphate + NADPH + H+ (R02736, EC 1.1.1.363, 1.1.1.49). Catalysed by glucose-6-phosphate 1-dehydrogenase: zwf (FO014_20635). Alternatively: beta-D-Glucose 6-phosphate + NAD+ <=> D-Glucono-1,5-lactone 6-phosphate + NADH + H+ (R10907, EC 1.1.1.363). Catalysed by glucose-6-phosphate 1-dehydrogenase: zwf.
2) D-Glucono-1,5-lactone 6-phosphate => 6-Phospho-D-gluconate. D-Glucono-1,5-lactone 6-phosphate + H2O <=> 6-Phospho-D-gluconate (R02035, EC 3.1.1.31). Catalysed by 6-phosphogluconolactonase: FO014_03820, FO014_12475.
3) 6-Phospho-D-gluconate => D-Ribulose 5-phosphate. 6-Phospho-D-gluconate + NADP+ <=> D-Ribulose 5-phosphate + CO2 + NADPH + H+ (R01528, EC 1.1.1.44). Catalysed by 6-phosphogluconate dehydrogenase: gndA (FO014_02460). Alternatively: 6-Phospho-D-gluconate + NAD+ <=> D-Ribulose 5-phosphate + CO2 + NADH + H+ (R10221, EC 1.1.1.343). Catalysed by 6-phosphogluconate dehydrogenase: gndA.
4) D-Ribulose 5-phosphate <=> D-Xylulose 5-phosphate (R01529, EC 5.1.3.1). Catalysed by ribulose-phosphate 3-epimerase: FO014_11390.
5) From the product of step 3: D-Ribulose 5-phosphate <=> D-Ribose 5-phosphate. D-Ribose 5-phosphate <=> D-Ribulose 5-phosphate (R01056, EC 5.3.1.6). Catalysed by ribose 5-phosphate isomerase A: rpiA (FO014_15010); ribose 5-phosphate isomerase B: rpiB (FO014_17025).
6) D-Ribose 5-phosphate + D-Xylulose 5-phosphate <=> Sedoheptulose 7-phosphate + D-Glyceraldehyde 3-phosphate. Sedoheptulose 7-phosphate + D-Glyceraldehyde 3-phosphate <=> D-Ribose 5-phosphate + D-Xylulose 5-phosphate (R01641, EC 2.2.1.1). Catalysed by transketolase: FO014_13575, FO014_13580, tkt (FO014_14965), tkt (FO014_17015), FO014_17795, FO014_17800, FO014_21570, FO014_21575.
7) Sedoheptulose 7-phosphate + D-Glyceraldehyde 3-phosphate <=> D-Erythrose 4-phosphate + D-Fructose 6-phosphate (R08575, EC 2.2.1.2). Catalysed by transaldolase: tal (FO014_06745), tal (FO014_17020).
8) D-Erythrose 4-phosphate + D-Xylulose 5-phosphate <=> D-Fructose 6-phosphate + D-Glyceraldehyde 3-phosphate. D-Fructose 6-phosphate + D-Glyceraldehyde 3-phosphate <=> D-Erythrose 4-phosphate + D-Xylulose 5-phosphate (R01067, EC 2.2.1.1). Catalysed by transketolase: FO014_13575, FO014_13580, tkt, FO014_17795, FO014_17800, FO014_21570, FO014_21575.
9) D-Fructose 6-phosphate <=> alpha-D-Glucose 6-phosphate. alpha-D-Glucose 6-phosphate <=> D-Fructose 6-phosphate (R13199, EC 5.3.1.9). Catalysed by glucose-6-phosphate isomerase: FO014_11980.
10) alpha-D-Glucose 6-phosphate <=> beta-D-Glucose 6-phosphate (R02739, EC 5.3.1.9). Catalysed by glucose-6-phosphate isomerase: FO014_11980.

[Glycolysis (Embden-Meyerhof pathway), glucose => pyruvate (module M00001, complete in this genome)]
1) alpha-D-Glucose => alpha-D-Glucose 6-phosphate. ATP + alpha-D-Glucose <=> ADP + alpha-D-Glucose 6-phosphate (R01786, EC 2.7.1.2). Catalysed by glucokinase: FO014_17395.
2) alpha-D-Glucose 6-phosphate <=> D-Fructose 6-phosphate. Reaction R13199 (FO014_11980), as in step 9 of module M00004.
3) D-Fructose 6-phosphate => D-Fructose 1,6-bisphosphate. ATP + D-Fructose 6-phosphate <=> ADP + D-Fructose 1,6-bisphosphate (R00756, EC 2.7.1.11). Catalysed by 6-phosphofructokinase 1: pfkA (FO014_10660), FO014_21340.
4) D-Fructose 1,6-bisphosphate <=> Glycerone phosphate + D-Glyceraldehyde 3-phosphate (R01068, EC 4.1.2.13). Catalysed by fructose-bisphosphate aldolase, class II: fbaA (FO014_14985), FO014_21325; fructose-bisphosphate aldolase, class I: fbaB (FO014_16700).
5) Glycerone phosphate <=> D-Glyceraldehyde 3-phosphate. D-Glyceraldehyde 3-phosphate <=> Glycerone phosphate (R01015, EC 5.3.1.1). Catalysed by triosephosphate isomerase (TIM): tpiA (FO014_10670).
6) D-Glyceraldehyde 3-phosphate <=> 3-Phospho-D-glyceroyl phosphate. D-Glyceraldehyde 3-phosphate + Orthophosphate + NAD+ <=> 3-Phospho-D-glyceroyl phosphate + NADH + H+ (R01061, EC 1.2.1.12). Catalysed by glyceraldehyde 3-phosphate dehydrogenase (phosphorylating): gapA (FO014_20830), gap (FO014_21730).
7) 3-Phospho-D-glyceroyl phosphate <=> 3-Phospho-D-glycerate. ATP + 3-Phospho-D-glycerate <=> ADP + 3-Phospho-D-glyceroyl phosphate (R01512, EC 2.7.2.3). Catalysed by phosphoglycerate kinase: FO014_14980.
8) 3-Phospho-D-glycerate <=> 2-Phospho-D-glycerate. 2-Phospho-D-glycerate <=> 3-Phospho-D-glycerate (R01518, EC 5.4.2.11, 5.4.2.12). Catalysed by 2,3-bisphosphoglycerate-dependent phosphoglycerate mutase: gpmA (FO014_03885); 2,3-bisphosphoglycerate-independent phosphoglycerate mutase: gpmM (FO014_10605); 2,3-bisphosphoglycerate-dependent phosphoglycerate mutase: gpmB (FO014_06800).
9) 2-Phospho-D-glycerate <=> Phosphoenolpyruvate. 2-Phospho-D-glycerate <=> Phosphoenolpyruvate + H2O (R00658, EC 4.2.1.11). Catalysed by enolase 1/2/3: FO014_06070.
10) Phosphoenolpyruvate => Pyruvate. ATP + Pyruvate <=> ADP + Phosphoenolpyruvate (R00200, EC 2.7.1.40). Catalysed by pyruvate kinase: pyk (FO014_20625), pykF (FO014_23265).

[Citrate cycle (TCA cycle, Krebs cycle) (module M00009, complete in this genome)]
1) Acetyl-CoA + Oxaloacetate <=> Citrate. Citrate + CoA <=> Acetyl-CoA + H2O + Oxaloacetate (R00351, EC 2.3.3.1). Catalysed by citrate synthase: FO014_04050.
2) Citrate => Isocitrate. Citrate <=> cis-Aconitate + H2O (R01325, EC 4.2.1.3). Catalysed by aconitate hydratase 2 / 2-methylisocitrate dehydratase: acnB (FO014_14610); aconitate hydratase A / 2-methylisocitrate dehydratase: acnA (FO014_21185). Then: Isocitrate <=> cis-Aconitate + H2O (R01900, EC 4.2.1.3). Catalysed by aconitate hydratase 2 / 2-methylisocitrate dehydratase: acnB; aconitate hydratase A / 2-methylisocitrate dehydratase: acnA. Alternatively: Citrate <=> Isocitrate (R01324, EC 4.2.1.3). Catalysed by aconitate hydratase 2 / 2-methylisocitrate dehydratase: acnB; aconitate hydratase A / 2-methylisocitrate dehydratase: acnA.
3) Isocitrate => 2-Oxoglutarate. Isocitrate + NADP+ <=> Oxalosuccinate + NADPH + H+ (R01899, EC 1.1.1.42). Catalysed by isocitrate dehydrogenase: FO014_00520. Then: Oxalosuccinate <=> 2-Oxoglutarate + CO2 (R00268, EC 1.1.1.42). Catalysed by isocitrate dehydrogenase: FO014_00520. Alternatively: Isocitrate + NADP+ <=> 2-Oxoglutarate + CO2 + NADPH + H+ (R00267, EC 1.1.1.42). Catalysed by isocitrate dehydrogenase: FO014_00520.
4) 2-Oxoglutarate + Enzyme N6-(lipoyl)lysine => [Dihydrolipoyllysine-residue succinyltransferase] S-succinyldihydrolipoyllysine. 2-Oxoglutarate + Thiamin diphosphate <=> 3-Carboxy-1-hydroxypropyl-ThPP + CO2 (R00621, EC 1.2.4.2). Catalysed by 2-oxoglutarate dehydrogenase E1 component: sucA (FO014_04025). Then: 3-Carboxy-1-hydroxypropyl-ThPP + Enzyme N6-(lipoyl)lysine <=> [Dihydrolipoyllysine-residue succinyltransferase] S-succinyldihydrolipoyllysine + Thiamin diphosphate (R03316, EC 1.2.4.2). Catalysed by 2-oxoglutarate dehydrogenase E1 component: sucA. Alternatively: 2-Oxoglutarate + Enzyme N6-(lipoyl)lysine <=> [Dihydrolipoyllysine-residue succinyltransferase] S-succinyldihydrolipoyllysine + CO2 (R01700, EC 1.2.4.2). Catalysed by 2-oxoglutarate dehydrogenase E1 component: sucA.
5) [Dihydrolipoyllysine-residue succinyltransferase] S-succinyldihydrolipoyllysine => Succinyl-CoA + Enzyme N6-(dihydrolipoyl)lysine. Succinyl-CoA + Enzyme N6-(dihydrolipoyl)lysine <=> CoA + [Dihydrolipoyllysine-residue succinyltransferase] S-succinyldihydrolipoyllysine (R02570, EC 2.3.1.61). Catalysed by 2-oxoglutarate dehydrogenase E2 component (dihydrolipoamide succinyltransferase): odhB (FO014_04020).
6) Enzyme N6-(dihydrolipoyl)lysine => Enzyme N6-(lipoyl)lysine. Enzyme N6-(dihydrolipoyl)lysine + NAD+ <=> Enzyme N6-(lipoyl)lysine + NADH + H+ (R07618, EC 1.8.1.4). Catalysed by dihydrolipoyl dehydrogenase: lpdA (FO014_14605).
7) Succinyl-CoA <=> Succinate. ATP + Succinate + CoA <=> ADP + Orthophosphate + Succinyl-CoA (R00405, EC 6.2.1.5). Catalysed by succinyl-CoA synthetase alpha subunit: sucD (FO014_04010); succinyl-CoA synthetase beta subunit: sucC (FO014_04015).
8) Succinate <=> Fumarate. Quinone + Succinate <=> Hydroquinone + Fumarate (R02164, EC 1.3.5.1). Catalysed by succinate dehydrogenase flavoprotein subunit: sdhA (FO014_04035); succinate dehydrogenase iron-sulfur subunit: FO014_04030; succinate dehydrogenase cytochrome b subunit: sdhC (FO014_04045); succinate dehydrogenase membrane anchor subunit: sdhD (FO014_04040); succinate dehydrogenase flavoprotein subunit: frdA (FO014_08330); succinate dehydrogenase iron-sulfur subunit: FO014_08335; succinate dehydrogenase subunit C: frdC (FO014_08340); succinate dehydrogenase subunit D: frdD (FO014_08345).
9) Fumarate <=> (S)-Malate. (S)-Malate <=> Fumarate + H2O (R01082, EC 4.2.1.2). Catalysed by fumarate hydratase, class I: FO014_14545; fumarate hydratase, class II: fumC (FO014_21400).
10) (S)-Malate => Oxaloacetate. (S)-Malate + NAD+ <=> Oxaloacetate + NADH + H+ (R00342, EC 1.1.1.37). Catalysed by malate dehydrogenase: mdh (FO014_08060). Alternatively: (S)-Malate + Quinone <=> Oxaloacetate + Hydroquinone (R00361, EC 1.1.5.4). Catalysed by malate dehydrogenase (quinone): FO014_02800.

[Glyoxylate cycle (module M00012, complete in this genome)]
1) Acetyl-CoA + Oxaloacetate <=> Citrate. Reaction R00351 (FO014_04050), as in step 1 of module M00009.
2) Citrate => cis-Aconitate. Reaction R01325 (acnB, acnA), as in step 2 of module M00009.
3) cis-Aconitate => Isocitrate. Reaction R01900 (acnB, acnA), as in step 2 of module M00009.
4) Isocitrate => Glyoxylate. Isocitrate <=> Succinate + Glyoxylate (R00479, EC 4.1.3.1). Catalysed by isocitrate/methylisocitrate lyase: aceA (FO014_11915).
5) Acetyl-CoA + Glyoxylate <=> (S)-Malate. (S)-Malate + CoA <=> Acetyl-CoA + H2O + Glyoxylate (R00472, EC 2.3.3.9). Catalysed by malate synthase: aceB (FO014_11910).
6) (S)-Malate <=> Oxaloacetate. Reaction R00342 (mdh), as in step 10 of module M00009.

[Entner-Doudoroff pathway, glucose-6P => glyceraldehyde-3P + pyruvate (module M00008, complete in this genome)]
1) beta-D-Glucose 6-phosphate => D-Glucono-1,5-lactone 6-phosphate. Reaction R02736 (zwf), as in step 1 of module M00004.
2) D-Glucono-1,5-lactone 6-phosphate => 6-Phospho-D-gluconate. Reaction R02035 (FO014_03820, FO014_12475), as in step 2 of module M00004.
3) 6-Phospho-D-gluconate => 2-Dehydro-3-deoxy-6-phospho-D-gluconate. 6-Phospho-D-gluconate <=> 2-Dehydro-3-deoxy-6-phospho-D-gluconate + H2O (R02036, EC 4.2.1.12). Catalysed by phosphogluconate dehydratase: FO014_11930.
4) 2-Dehydro-3-deoxy-6-phospho-D-gluconate <=> D-Glyceraldehyde 3-phosphate + Pyruvate (R05605, EC 4.1.2.14). Catalysed by 2-dehydro-3-deoxyphosphogluconate aldolase / (4S)-4-hydroxy-2-oxoglutarate aldolase: FO014_11925, FO014_20640.

[Glycine cleavage system (module M00621, complete in this genome)]
1) Glycine + Lipoylprotein <=> [Protein]-S8-aminomethyldihydrolipoyllysine + CO2 (R03425, EC 1.4.4.2). Catalysed by glycine cleavage system P protein (glycine dehydrogenase): gcvP (FO014_15065).
2) [Protein]-S8-aminomethyldihydrolipoyllysine + Tetrahydrofolate <=> Dihydrolipoylprotein + 5,10-Methylenetetrahydrofolate + Ammonia (R04125, EC 2.1.2.10). Catalysed by glycine cleavage system T protein (aminomethyltransferase): gcvT (FO014_15055).
3) Dihydrolipoylprotein => Lipoylprotein. Dihydrolipoylprotein + NAD+ <=> Lipoylprotein + NADH + H+ (R03815, EC 1.8.1.4). Catalysed by dihydrolipoyl dehydrogenase: lpdA.
4) From the substrate of step 2: Glycine + Tetrahydrofolate => Ammonia + 5,10-Methylenetetrahydrofolate. Glycine + Tetrahydrofolate + NAD+ <=> 5,10-Methylenetetrahydrofolate + Ammonia + CO2 + NADH + H+ (R01221, EC 1.4.1.27). Catalysed by glycine cleavage system P protein (glycine dehydrogenase): gcvP; dihydrolipoyl dehydrogenase: lpdA; glycine cleavage system T protein (aminomethyltransferase): gcvT; glycine cleavage system H protein: gcvH (FO014_15060).

[Serine biosynthesis, glycerate-3P => serine (module M00020, complete in this genome)]
1) 3-Phospho-D-glycerate => 3-Phosphonooxypyruvate. 3-Phospho-D-glycerate + NAD+ <=> 3-Phosphonooxypyruvate + NADH + H+ (R01513, EC 1.1.1.95). Catalysed by D-3-phosphoglycerate dehydrogenase / 2-oxoglutarate reductase: serA (FO014_15015).
2) 3-Phosphonooxypyruvate => O-Phospho-L-serine. O-Phospho-L-serine + 2-Oxoglutarate <=> 3-Phosphonooxypyruvate + L-Glutamate (R04173, EC 2.6.1.52). Catalysed by phosphoserine aminotransferase: serC (FO014_02050).
3) O-Phospho-L-serine => L-Serine. O-Phospho-L-serine + H2O <=> L-Serine + Orthophosphate (R00582, EC 3.1.3.3). Catalysed by phosphoserine phosphatase: FO014_06855.

[Pyruvate oxidation, pyruvate => acetyl-CoA (module M00307, complete in this genome)]
1) Pyruvate + Thiamin diphosphate => 2-(alpha-Hydroxyethyl)thiamine diphosphate. Pyruvate + Thiamin diphosphate <=> 2-(alpha-Hydroxyethyl)thiamine diphosphate + CO2 (R00014, EC 1.2.4.1). Catalysed by pyruvate dehydrogenase E1 component: aceE (FO014_14595).
2) 2-(alpha-Hydroxyethyl)thiamine diphosphate + Enzyme N6-(lipoyl)lysine <=> [Dihydrolipoyllysine-residue acetyltransferase] S-acetyldihydrolipoyllysine + Thiamin diphosphate (R03270, EC 1.2.4.1). Catalysed by pyruvate dehydrogenase E1 component: aceE.
3) [Dihydrolipoyllysine-residue acetyltransferase] S-acetyldihydrolipoyllysine => Acetyl-CoA + Enzyme N6-(dihydrolipoyl)lysine. Acetyl-CoA + Enzyme N6-(dihydrolipoyl)lysine <=> CoA + [Dihydrolipoyllysine-residue acetyltransferase] S-acetyldihydrolipoyllysine (R02569, EC 2.3.1.12). Catalysed by pyruvate dehydrogenase E2 component (dihydrolipoyllysine-residue acetyltransferase): aceF (FO014_14600).
* Alternative to steps 1-3: Pyruvate => Acetyl-CoA. Pyruvate + CoA + NAD+ <=> Acetyl-CoA + CO2 + NADH + H+ (R00209, EC 1.2.1.104). Catalysed by pyruvate dehydrogenase E1 component: aceE; dihydrolipoyl dehydrogenase: lpdA; pyruvate dehydrogenase E2 component (dihydrolipoyllysine-residue acetyltransferase): aceF. Alternatively: 2 Reduced ferredoxin + Acetyl-CoA + CO2 + 2 H+ <=> 2 Oxidized ferredoxin + Pyruvate + CoA (R01196, EC 1.2.7.1). Catalysed by pyruvate-ferredoxin/flavodoxin oxidoreductase: nifJ (FO014_22770). Alternatively: Pyruvate + CoA + Oxidized flavodoxin <=> Acetyl-CoA + CO2 + Reduced flavodoxin (R10866, EC 1.2.8.1). Catalysed by pyruvate-ferredoxin/flavodoxin oxidoreductase: nifJ.
4) Enzyme N6-(dihydrolipoyl)lysine => Enzyme N6-(lipoyl)lysine. Reaction R07618 (lpdA), as in step 6 of module M00009.

[Cysteine biosynthesis, serine => cysteine (module M00021, complete in this genome)]
1) L-Serine => O-Acetyl-L-serine. L-Serine + Acetyl-CoA <=> O-Acetyl-L-serine + CoA (R00586, EC 2.3.1.30). Catalysed by serine O-acetyltransferase: cysE (FO014_10630).
2) O-Acetyl-L-serine + Hydrogen sulfide => L-Cysteine. O-Acetyl-L-serine + Hydrogen sulfide <=> L-Cysteine + Acetate (R00897, EC 2.5.1.47). Catalysed by cysteine synthase: cysK (FO014_17175).

[Phosphate acetyltransferase-acetate kinase pathway, acetyl-CoA => acetate (module M00579, complete in this genome)]
1) Acetyl-CoA <=> Acetyl phosphate. Acetyl-CoA + Orthophosphate <=> CoA + Acetyl phosphate (R00230, EC 2.3.1.8). Catalysed by phosphate acetyltransferase: FO014_17805.
2) Acetyl phosphate <=> Acetate. ATP + Acetate <=> ADP + Acetyl phosphate (R00315, EC 2.7.2.1). Catalysed by acetate kinase: FO014_17810.

[Reductive pentose phosphate cycle (Calvin cycle) (module M00165, partly present)]
1) CO2 + D-Ribulose 1,5-bisphosphate => 3-Phospho-D-glycerate. Reaction R00024. No gene is listed for this step.
2) 3-Phospho-D-glycerate <=> 3-Phospho-D-glyceroyl phosphate. Reaction R01512 (FO014_14980), as in step 7 of module M00001.
3) 3-Phospho-D-glyceroyl phosphate <=> D-Glyceraldehyde 3-phosphate. Reaction R01061 (gapA, gap), as in step 6 of module M00001.
4) D-Glyceraldehyde 3-phosphate <=> Glycerone phosphate. Reaction R01015 (tpiA), as in step 5 of module M00001.
5) D-Glyceraldehyde 3-phosphate + Glycerone phosphate <=> D-Fructose 1,6-bisphosphate. Reaction R01068 (fbaA, FO014_21325, fbaB), as in step 4 of module M00001.
6) D-Fructose 1,6-bisphosphate => D-Fructose 6-phosphate. D-Fructose 1,6-bisphosphate + H2O <=> D-Fructose 6-phosphate + Orthophosphate (R00762, EC 3.1.3.11). Catalysed by fructose-1,6-bisphosphatase II: glpX (FO014_10695); fructose-1,6-bisphosphatase I: FO014_08085.
7) D-Fructose 6-phosphate + D-Glyceraldehyde 3-phosphate <=> D-Erythrose 4-phosphate + D-Xylulose 5-phosphate. Reaction R01067 (FO014_13575, FO014_13580, tkt, FO014_17795, FO014_17800, FO014_21570, FO014_21575), as in step 8 of module M00004.
8) D-Erythrose 4-phosphate + Glycerone phosphate => Sedoheptulose 1,7-bisphosphate. Sedoheptulose 1,7-bisphosphate <=> Glycerone phosphate + D-Erythrose 4-phosphate (R01829, EC 4.1.2.13). Catalysed by fructose-bisphosphate aldolase, class II: fbaA, FO014_21325; fructose-bisphosphate aldolase, class I: fbaB.
9) From the product of step 7: D-Erythrose 4-phosphate + D-Fructose 6-phosphate <=> Sedoheptulose 7-phosphate + D-Glyceraldehyde 3-phosphate. Reaction R08575 (tal), as in step 7 of module M00004.
10) From the product of step 8: Sedoheptulose 1,7-bisphosphate => Sedoheptulose 7-phosphate. Reaction R01845. No gene is listed for this step.
11) Sedoheptulose 7-phosphate + D-Glyceraldehyde 3-phosphate <=> D-Ribose 5-phosphate + D-Xylulose 5-phosphate. Reaction R01641 (FO014_13575, FO014_13580, tkt, FO014_17795, FO014_17800, FO014_21570, FO014_21575), as in step 6 of module M00004.
12) D-Ribose 5-phosphate <=> D-Ribulose 5-phosphate. Reaction R01056 (rpiA, rpiB), as in step 5 of module M00004.
13) From the product of step 11: D-Xylulose 5-phosphate <=> D-Ribulose 5-phosphate. Reaction R01529 (FO014_11390), as in step 4 of module M00004.
14) D-Ribulose 5-phosphate => D-Ribulose 1,5-bisphosphate. ATP + D-Ribulose 5-phosphate <=> ADP + D-Ribulose 1,5-bisphosphate (R01523, EC 2.7.1.19). Catalysed by phosphoribulokinase: FO014_11515.

[Reductive citrate cycle (Arnon-Buchanan cycle) (module M00173, partly present)]
1) Acetyl-CoA <=> Pyruvate. Reaction R01196 (nifJ), as in the alternative to steps 1-3 of module M00307. Alternatively: Reaction R10866 (nifJ), as in the alternative to steps 1-3 of module M00307.
2) Pyruvate => Phosphoenolpyruvate. ATP + Pyruvate + H2O <=> AMP + Phosphoenolpyruvate + Orthophosphate (R00199, EC 2.7.9.2). Catalysed by pyruvate, water dikinase: ppsA (FO014_23335).
3) Phosphoenolpyruvate => Oxaloacetate. Orthophosphate + Oxaloacetate <=> H2O + Phosphoenolpyruvate + CO2 (R00345, EC 4.1.1.31). Catalysed by phosphoenolpyruvate carboxylase: FO014_10775.
4) Oxaloacetate <=> (S)-Malate. Reaction R00342 (mdh), as in step 10 of module M00009.
5) (S)-Malate <=> Fumarate. Reaction R01082 (FO014_14545, fumC), as in step 9 of module M00009.
6) Fumarate <=> Succinate. Reaction R02164 (sdhA, FO014_04030, sdhC, sdhD, frdA, FO014_08335, frdC, frdD), as in step 8 of module M00009.
7) Succinate <=> Succinyl-CoA. Reaction R00405 (sucD, sucC), as in step 7 of module M00009.
8) Succinyl-CoA <=> 2-Oxoglutarate. Reaction R01197. No gene is listed for this step.
9) 2-Oxoglutarate <=> Isocitrate. Reaction R00267 (FO014_00520), as in step 3 of module M00009.
10) Isocitrate => cis-Aconitate. Reaction R01900 (acnB, acnA), as in step 2 of module M00009.
11) cis-Aconitate => Citrate. Reaction R01325 (acnB, acnA), as in step 2 of module M00009.
12) Citrate => (3S)-Citryl-CoA. Reaction R01322. No gene is listed for this step.
13) (3S)-Citryl-CoA => Oxaloacetate + Acetyl-CoA. Reaction R00354. No gene is listed for this step.

[Further reactions]
* Acetyl-CoA => Malonyl-CoA. ATP + Acetyl-CoA + HCO3- <=> ADP + Orthophosphate + Malonyl-CoA (R00742, EC 6.4.1.2). Catalysed by acetyl-CoA carboxylase, biotin carboxylase subunit: accC (FO014_12300); acetyl-CoA carboxylase carboxyl transferase subunit alpha: accA (FO014_15770); acetyl-CoA carboxylase carboxyl transferase subunit beta: accD (FO014_17700); acetyl-CoA carboxylase biotin carboxyl carrier protein: accB (FO014_12305).
* 3-Hydroxypropionyl-CoA => Propenoyl-CoA. 3-Hydroxypropionyl-CoA <=> Propenoyl-CoA + H2O (R03045, EC 4.2.1.17). Catalysed by 3-hydroxyacyl-CoA dehydrogenase / enoyl-CoA hydratase / 3-hydroxybutyryl-CoA epimerase: fadJ (FO014_17520); 3-hydroxyacyl-CoA dehydrogenase / enoyl-CoA hydratase / 3-hydroxybutyryl-CoA epimerase / enoyl-CoA isomerase: fadB (FO014_08715).
* Crotonoyl-CoA <=> (S)-3-Hydroxybutanoyl-CoA. (S)-3-Hydroxybutanoyl-CoA <=> Crotonoyl-CoA + H2O (R03026, EC 4.2.1.17). Catalysed by 3-hydroxyacyl-CoA dehydrogenase / enoyl-CoA hydratase / 3-hydroxybutyryl-CoA epimerase: fadJ; 3-hydroxyacyl-CoA dehydrogenase / enoyl-CoA hydratase / 3-hydroxybutyryl-CoA epimerase / enoyl-CoA isomerase: fadB.
* (S)-3-Hydroxybutanoyl-CoA <=> Acetoacetyl-CoA. (S)-3-Hydroxybutanoyl-CoA + NAD+ <=> Acetoacetyl-CoA + NADH + H+ (R01975, EC 1.1.1.35). Catalysed by 3-hydroxyacyl-CoA dehydrogenase / enoyl-CoA hydratase / 3-hydroxybutyryl-CoA epimerase: fadJ; 3-hydroxyacyl-CoA dehydrogenase / enoyl-CoA hydratase / 3-hydroxybutyryl-CoA epimerase / enoyl-CoA isomerase: fadB.
* Hydrogen peroxide => Oxygen. 2 Hydrogen peroxide <=> Oxygen + 2 H2O (R00009, EC 1.11.1.6). Catalysed by catalase: FO014_17985.
* Glycine => L-Serine. 5,10-Methylenetetrahydrofolate + Glycine + H2O <=> Tetrahydrofolate + L-Serine (R00945, EC 2.1.2.1). Catalysed by glycine hydroxymethyltransferase: FO014_16315, FO014_16625, FO014_18165.
* (S)-Malate <=> Pyruvate. (S)-Malate + NAD+ <=> Pyruvate + CO2 + NADH + H+ (R00214, EC 1.1.1.38). Catalysed by malate dehydrogenase (oxaloacetate-decarboxylating): FO014_02655.
* Acetate => Acetyl-CoA. ATP + Acetate + CoA <=> AMP + Diphosphate + Acetyl-CoA (R00235, EC 6.2.1.1). Catalysed by acetyl-CoA synthetase: acs (FO014_08470).
* CO2 => Formate. CO2 + Hydrogen <=> Formate (R12754, EC 1.17.98.5). Catalysed by formate dehydrogenase (hydrogenase) / hydrogen-dependent carbon dioxide reductase: FO014_06560.
* 10-Formyltetrahydrofolate => 5,10-Methenyltetrahydrofolate. 5,10-Methenyltetrahydrofolate + H2O <=> 10-Formyltetrahydrofolate + H+ (R01655, EC 3.5.4.9). Catalysed by methylenetetrahydrofolate dehydrogenase (NADP+) / methenyltetrahydrofolate cyclohydrolase: folD (FO014_04465).
* 5,10-Methenyltetrahydrofolate => 5,10-Methylenetetrahydrofolate. 5,10-Methylenetetrahydrofolate + NADP+ <=> 5,10-Methenyltetrahydrofolate + NADPH (R01220, EC 1.5.1.5). Catalysed by methylenetetrahydrofolate dehydrogenase (NADP+) / methenyltetrahydrofolate cyclohydrolase: folD.
* 5,10-Methylenetetrahydrofolate => 5-Methyltetrahydrofolate. 5-Methyltetrahydrofolate + NAD+ <=> 5,10-Methylenetetrahydrofolate + NADH + H+ (R07168, EC 1.5.1.54). Catalysed by methylenetetrahydrofolate reductase (NADH): metF (FO014_10770).
* 3-Oxopropanoate => Acetyl-CoA. 3-Oxopropanoate + CoA + NAD+ <=> Acetyl-CoA + CO2 + NADH + H+ (R00705, EC 1.2.1.18, 1.2.1.27). Catalysed by malonate-semialdehyde dehydrogenase (acetylating) / methylmalonate-semialdehyde dehydrogenase: FO014_11120.
* 3-Oxopropanoate => Acetyl-CoA. 3-Oxopropanoate + CoA + NADP+ <=> Acetyl-CoA + CO2 + NADPH + H+ (R00706, EC 1.2.1.18). Catalysed by malonate-semialdehyde dehydrogenase (acetylating) / methylmalonate-semialdehyde dehydrogenase: FO014_11120.
* 2-Dehydro-3-deoxy-D-gluconate => 2-Dehydro-3-deoxy-6-phospho-D-gluconate. ATP + 2-Dehydro-3-deoxy-D-gluconate <=> ADP + 2-Dehydro-3-deoxy-6-phospho-D-gluconate (R01541, EC 2.7.1.45). Catalysed by 2-dehydro-3-deoxygluconokinase: FO014_09855, FO014_10955.
* Oxaloacetate => Phosphoenolpyruvate. ATP + Oxaloacetate <=> ADP + Phosphoenolpyruvate + CO2 (R00341, EC 4.1.1.49). Catalysed by phosphoenolpyruvate carboxykinase (ATP): pckA (FO014_11310), pckA (FO014_23865).
* (S)-Malate <=> Pyruvate + CO2. (S)-Malate + NADP+ <=> Pyruvate + CO2 + NADPH + H+ (R00216, EC 1.1.1.40). Catalysed by malate dehydrogenase (oxaloacetate-decarboxylating)(NADP+): FO014_17060.
* D-Ribose 5-phosphate <=> 5-Phospho-alpha-D-ribose 1-diphosphate. ATP + D-Ribose 5-phosphate <=> AMP + 5-Phospho-alpha-D-ribose 1-diphosphate (R01049, EC 2.7.6.1). Catalysed by ribose-phosphate pyrophosphokinase: FO014_11565, FO014_20375.
* 2-Oxoglutarate <=> L-Glutamate. L-Glutamate + NADP+ + H2O <=> 2-Oxoglutarate + Ammonia + NADPH + H+ (R00248, EC 1.4.1.3). Catalysed by glutamate dehydrogenase (NAD(P)+): FO014_04745.
* (Z)-But-2-ene-1,2,3-tricarboxylate <=> (2S,3R)-3-Hydroxybutane-1,2,3-tricarboxylate. (2S,3R)-3-Hydroxybutane-1,2,3-tricarboxylate <=> (Z)-But-2-ene-1,2,3-tricarboxylate + H2O (R04425, EC 4.2.1.99). Catalysed by aconitate hydratase 2 / 2-methylisocitrate dehydratase: acnB; aconitate hydratase A / 2-methylisocitrate dehydratase: acnA.
* Crotonoyl-CoA => Butanoyl-CoA. Butanoyl-CoA + NAD+ <=> Crotonoyl-CoA + NADH + H+ (R01171, EC 1.3.1.44). Catalysed by enoyl-[acyl-carrier protein] reductase / trans-2-enoyl-CoA reductase (NAD+): FO014_22480.
* 2-Oxoglutarate => Succinyl-CoA. 2-Oxoglutarate + CoA + NAD+ <=> Succinyl-CoA + CO2 + NADH + H+ (R08549, EC 1.2.1.105). Catalysed by 2-oxoglutarate dehydrogenase E1 component: sucA; dihydrolipoyl dehydrogenase: lpdA; 2-oxoglutarate dehydrogenase E2 component (dihydrolipoamide succinyltransferase): odhB.
* alpha-D-Glucose 6-phosphate <=> beta-D-Fructose 6-phosphate (R02740, EC 5.3.1.9). Catalysed by glucose-6-phosphate isomerase: FO014_11980.
* L-Serine => Ammonia + Pyruvate. L-Serine <=> Pyruvate + Ammonia (R00220, EC 4.3.1.17, 4.3.1.19). Catalysed by L-serine dehydratase: FO014_02360, FO014_18190, sdaA (FO014_20065); threonine dehydratase: FO014_09930, ilvA (FO014_10925), eutB (FO014_21970).
* Ammonia => Carbamoyl phosphate. ATP + Ammonia + HCO3- <=> ADP + Carbamoyl phosphate + H2O (R00150, EC 2.7.2.2). Catalysed by carbamate kinase: arcC (FO014_06505).
* Formate => CO2. Formate + NAD+ <=> H+ + CO2 + NADH (R00519, EC 1.17.1.9). Catalysed by formate dehydrogenase major subunit: fdnG (FO014_09765); formate dehydrogenase iron-sulfur subunit: fdxH (FO014_09760); formate dehydrogenase subunit gamma: fdoI (FO014_09755).
* D-Gluconic acid => 6-Phospho-D-gluconate. ATP + D-Gluconic acid <=> ADP + 6-Phospho-D-gluconate (R01737, EC 2.7.1.12). Catalysed by gluconokinase: gntK (FO014_11175), gntK (FO014_11940).
* Formaldehyde => Formate. S-Formylglutathione + H2O <=> Formate + Glutathione (R00527, EC 3.1.2.12). Catalysed by S-formylglutathione hydrolase: fghA (FO014_02710).
* Formaldehyde => Formate. Formaldehyde + NAD+ + H2O <=> Formate + NADH + H+ (R00604, EC 1.2.1.46). Catalysed by glutathione-independent formaldehyde dehydrogenase: fdhA (FO014_21825).
* Formaldehyde => Formate. S-(Hydroxymethyl)glutathione + NAD+ <=> S-Formylglutathione + NADH + H+ (R06983, EC 1.1.1.284). Catalysed by S-(hydroxymethyl)glutathione dehydrogenase / alcohol dehydrogenase: FO014_02705.

[Modules complete in this genome]
* Serine biosynthesis, glycerate-3P => serine (M00020)
* Cysteine biosynthesis, serine => cysteine (M00021)
* Citrate cycle, first carbon oxidation, oxaloacetate => 2-oxoglutarate (M00010)
* Citrate cycle, second carbon oxidation, 2-oxoglutarate => oxaloacetate (M00011)
* Glyoxylate cycle (M00012)
* Glycolysis, core module involving three-carbon compounds (M00002)
* Pentose phosphate pathway (Pentose phosphate cycle) (M00004)
* PRPP biosynthesis, ribose-5P => PRPP (M00005)
* Pentose phosphate pathway, oxidative phase, glucose-6P => ribulose-5P (M00006)
* Glycolysis (Embden-Meyerhof pathway), glucose => pyruvate (M00001)
* Pentose phosphate pathway, non-oxidative phase, fructose-6P => ribose-5P (M00007)
* Entner-Doudoroff pathway, glucose-6P => glyceraldehyde-3P + pyruvate (M00008)
* Citrate cycle (TCA cycle, Krebs cycle) (M00009)
* Glycine cleavage system (M00621)
* Phosphate acetyltransferase-acetate kinase pathway, acetyl-CoA => acetate (M00579)
* CAM (Crassulacean acid metabolism), dark (M00168)
* Pyruvate oxidation, pyruvate => acetyl-CoA (M00307)
